Path2Models BMID000000140882: Ethylbenzene degradation
Organism: Streptococcus pyogenes serotype M1 (strain ATCC BAA-947 / MGAS5005)
1 reaction and 7 genes.
The model assigns no subsystems; reactions are grouped by the KEGG pathway of their KEGG reaction, so a group may be only a fragment of its pathway. Arrows are two-way because the pipeline did not curate directions.

1. R05506 (MNXR59866_i), EC 2.3.1.-, 2.3.1.16
   CoA + 3-oxo-3-phenylpropionyl-CoA <=> acetyl-CoA(4-) + benzoyl-CoA  (intracellular)
   Genes: M5005_Spy_0788 or M5005_Spy_0866 or M5005_Spy_1274 or M5005_Spy_1294 or M5005_Spy_1475 or M5005_Spy_1700 or M5005_Spy_1790

Genes: M5005_Spy_0788, M5005_Spy_0866, M5005_Spy_1274, M5005_Spy_1294, M5005_Spy_1475, M5005_Spy_1700, M5005_Spy_1790